AGORA2 Campylobacter coli 1417: Vitamin A metabolism
Organism: Campylobacter coli 1417
4 reactions and 5 genes.

- NAD+ + All-trans-Retinol ⇌ H+ + NADH + All-trans-Retinal in the cytosol. Retinol Dehydrogenase (All-Trans) (EC 1.1.1.1, 1.1.1.105), encoded by CCO37_RS08775 or WP_002811475.1.
- All-trans-Retinol ⇌ 11-cis-retinol in the cytosol. Retinol Isomerase (11-Cis) (EC 5.2.1.7), encoded by WP_002779151.1.
- Palmitoyl-CoA (n-C16:0CoA) + 11-cis-retinol ⇌ 11-Cis-Retinyl-Palmitate + CoA in the cytosol. Long-Chain-Alcohol O-Fatty-Acyltransferase (EC 2.3.1.75, 2.3.1.76, 2.3.1.135), encoded by CCO37_RS03195 or WP_002810942.1.
- Acyl coenzyme A + All-trans-Retinol ⇌ Retinyl Ester + CoA + H+ in the cytosol. Acyl-CoA:retinol O-acyltransferase, encoded by WP_002810942.1 or CCO37_RS03195.

Genes: CCO37_RS03195, WP_002810942.1, CCO37_RS08775, WP_002811475.1, WP_002779151.1